Dyadobacter_sp_SG02 (AuReMe/HoloInteract): photosynthetic 3-hydroxybutanoate biosynthesis (engineered)
Organism: Dyadobacter sp. SG02
3 reactions and 3 genes.

reaction | equation | compartment | EC | gene rule | PMID
2PGADEHYDRAT-RXN: phosphopyruvate hydratase | 2-phospho-D-glycerate ⇌ phosphoenolpyruvate + H2O | cytosol | - | BMW93_RS19430 | -
PEPDEPHOS-RXN: pyruvate kinase | H+ + phosphoenolpyruvate + ADP → pyruvate + ATP | cytosol | - | BMW93_RS22870 | -
3PGAREARR-RXN: 2,3-bisphosphoglycerate-independent phosphoglycerate mutase | 2-phospho-D-glycerate ⇌ 3-phospho-D-glycerate | cytosol | - | BMW93_RS19440 | -

Genes: BMW93_RS19430, BMW93_RS19440, BMW93_RS22870